Path2Models BMID000000140880: genome-scale metabolic model of Pelobacter propionicus (strain DSM 2379)
Generated automatically from KEGG and MetaCyc with the SuBliMinaL Toolbox for the Path2Models project (PMID 24180668). The file also holds 1634 placeholder transport steps without genes, one for each metabolite, which are not listed.

The model has 1642 reactions, 3207 metabolites and 1354 genes. Metabolites by compartment: intracellular 1587, extracellular 1587, biomass 33.
The model assigns no subsystems; reactions are grouped by the KEGG pathway of their KEGG reaction, so a group may be only a fragment of its pathway. Arrows are two-way because the pipeline did not curate directions.

Subsystems (reactions, genes):
- Reactions with no subsystem: 698, 496
- Purine metabolism: 73, 94
- Porphyrin and chlorophyll metabolism: 54, 84
- Pyrimidine metabolism: 53, 63
- Arginine and proline metabolism: 47, 60
- Fatty acid biosynthesis: 44, 20
- Glycolysis / Gluconeogenesis: 40, 79
- Amino sugar and nucleotide sugar metabolism: 37, 47
- Pyruvate metabolism: 35, 78
- Cysteine and methionine metabolism: 34, 44
- Alanine, aspartate and glutamate metabolism: 29, 54
- Phenylalanine, tyrosine and tryptophan biosynthesis: 29, 49
- Methane metabolism: 28, 69
- Glycine, serine and threonine metabolism: 28, 48
- Carbon fixation pathways in prokaryotes: 28, 84
- Glyoxylate and dicarboxylate metabolism: 27, 42
- Aminoacyl-tRNA biosynthesis: 27, 57
- Citrate cycle (TCA cycle): 26, 56
- Valine, leucine and isoleucine biosynthesis: 24, 21
- One carbon pool by folate: 22, 21
- Carbon fixation in photosynthetic organisms: 20, 32
- Pantothenate and CoA biosynthesis: 20, 33
- Starch and sucrose metabolism: 19, 30
- Lipopolysaccharide biosynthesis: 19, 26
- Folate biosynthesis: 19, 20
- Pentose phosphate pathway: 18, 28
- Terpenoid backbone biosynthesis: 18, 26
- Biotin metabolism: 18, 21
- Fructose and mannose metabolism: 16, 21
- Butanoate metabolism: 16, 38
- Nitrogen metabolism: 16, 40
- Valine, leucine and isoleucine degradation: 15, 31
- Lysine biosynthesis: 15, 25
- Glycerophospholipid metabolism: 15, 25
- Peptidoglycan biosynthesis: 15, 20
- Vitamin B6 metabolism: 15, 10
- Nicotinate and nicotinamide metabolism: 15, 19
- Phenylalanine metabolism: 13, 20
- Galactose metabolism: 12, 11
- Propanoate metabolism: 12, 29
- Riboflavin metabolism: 12, 18
- Ubiquinone and other terpenoid-quinone biosynthesis: 11, 12
- Selenocompound metabolism: 11, 11
- Thiamine metabolism: 11, 15
- Histidine metabolism: 10, 23
- Steroid degradation: 10, 1
- Sulfur metabolism: 9, 13
- Lysine degradation: 8, 7
- Streptomycin biosynthesis: 8, 15
- Biosynthesis of unsaturated fatty acids: 7, 9
- Tyrosine metabolism: 7, 12
- Glutathione metabolism: 6, 10
- Fatty acid degradation: 6, 13
- D-Glutamine and D-glutamate metabolism: 6, 24
- Chloroalkane and chloroalkene degradation: 6, 6
- Lipoic acid metabolism: 6, 4
- Inositol phosphate metabolism: 5, 4
- Taurine and hypotaurine metabolism: 5, 14
- Glycerolipid metabolism: 5, 12
- C5-Branched dibasic acid metabolism: 5, 13
- Tryptophan metabolism: 5, 6
- Tropane, piperidine and pyridine alkaloid biosynthesis: 4, 7
- Chlorocyclohexane and chlorobenzene degradation: 4, 1
- beta-Alanine metabolism: 4, 7
- Polyketide sugar unit biosynthesis: 4, 11
- Pentose and glucuronate interconversions: 3, 8
- Cyanoamino acid metabolism: 3, 9
- Glucosinolate biosynthesis: 3, 2
- Phosphonate and phosphinate metabolism: 3, 4
- Butirosin and neomycin biosynthesis: 3, 7
- Phenylpropanoid biosynthesis: 3, 1
- Aminobenzoate degradation: 3, 4
- Steroid hormone biosynthesis: 3, 1
- Benzoate degradation: 3, 7
- Xylene degradation: 3, 4
- alpha-Linolenic acid metabolism: 3, 1
- Novobiocin biosynthesis: 2, 6
- Isoquinoline alkaloid biosynthesis: 2, 4
- D-Alanine metabolism: 2, 4
- Arachidonic acid metabolism: 2, 2
- Naphthalene degradation: 2, 2
- Sesquiterpenoid and triterpenoid biosynthesis: 2, 4
- Fatty acid elongation: 2, 2
- Sphingolipid metabolism: 2, 1
- Retinol metabolism: 2, 1
- Toluene degradation: 2, 3
- Monoterpenoid biosynthesis: 2, 0
- Ascorbate and aldarate metabolism: 1, 4
- Benzoxazinoid biosynthesis: 1, 4
- Biosynthesis of vancomycin group antibiotics: 1, 3
- Tetracycline biosynthesis: 1, 4
- Aflatoxin biosynthesis: 1, 4
- Nitrotoluene degradation: 1, 10
- Zeatin biosynthesis: 1, 2
- N-Glycan biosynthesis: 1, 1
- Biosynthesis of siderophore group nonribosomal peptides: 1, 1
- Penicillin and cephalosporin biosynthesis: 1, 1
- Biosynthesis of ansamycins: 1, 1
- Primary bile acid biosynthesis: 1, 0
- Dioxin degradation: 1, 4
- Brassinosteroid biosynthesis: 1, 1
- Ethylbenzene degradation: 1, 0
- Caprolactam degradation: 1, 0
- Biosynthesis of type II polyketide products: 1, 2

Biomass reaction BIOMASS_REACTION: glycine + L-tyrosine zwitterion + L-aspartate(1-) + L-lysinium(1+) + L-threonine zwitterion + L-isoleucine zwitterion + L-leucine zwitterion + L-valine zwitterion + L-argininium(1+) + L-asparagine zwitterion + glutamate(1-) + L-glutamine zwitterion + L-proline + L-histidine zwitterion + L-alanine zwitterion + L-serine + L-cysteine zwitterion + L-methionine zwitterion + L-phenylalanine + L-tryptophan zwitterion + AMP + GMP(3-) + CMP + UMP(2-) + dAMP + dGMP(2-) + dCMP(2-) + dTMP + glycogen + ATP => ADP + phosphate + biomass